One subsystem of Shewanella_sp_A9_bc55_testmultiplegenomes (TheMEMOLab/SalmonMicrobialGenomeAtlas_SMGA), a genome-scale metabolic model of an organism or community that the file does not name: 3 reactions and 9 genes.
The model file names no subsystems; reactions are grouped by the subsystem or pathway that their identifiers have in BiGG, VMH, KEGG or MetaCyc, so a group may be only a fragment of its pathway.

reaction | equation | compartment | EC | gene rule | PMID
ATP glycerol 3 phosphotransferase | ATP + Glycerol => H+ + ADP + Glycerol 3-phosphate | cytosol | 2.7.1.30 | Shewanella_sp._A9_bc55__testmultiplegenomes.RAST.CDS.2668 | -
Glycerol NAD plus oxidoreductase | Nicotinamide adenine dinucleotide + Glycerol <=> H+ + Nicotinamide adenine dinucleotide - reduced + D-Glyceraldehyde | cytosol | 1.1.1.-, 1.1.1.1, 1.1.1.21 | Shewanella_sp._A9_bc55__testmultiplegenomes.RAST.CDS.3565 or Shewanella_sp._A9_bc55__testmultiplegenomes.RAST.CDS.612 or Shewanella_sp._A9_bc55__testmultiplegenomes.RAST.CDS.506 or Shewanella_sp._A9_bc55__testmultiplegenomes.RAST.CDS.4314 or Shewanella_sp._A9_bc55__testmultiplegenomes.RAST.CDS.622 | -
D Glyceraldehyde NAD plus oxidoreductase | H2O + Nicotinamide adenine dinucleotide + D-Glyceraldehyde => 2 H+ + Nicotinamide adenine dinucleotide - reduced + glyc_R | cytosol | 1.2.1.3 | Shewanella_sp._A9_bc55__testmultiplegenomes.RAST.CDS.2640 or Shewanella_sp._A9_bc55__testmultiplegenomes.RAST.CDS.1793 or Shewanella_sp._A9_bc55__testmultiplegenomes.RAST.CDS.613 | -

Genes: Shewanella_sp._A9_bc55__testmultiplegenomes.RAST.CDS.2668, Shewanella_sp._A9_bc55__testmultiplegenomes.RAST.CDS.3565, Shewanella_sp._A9_bc55__testmultiplegenomes.RAST.CDS.612, Shewanella_sp._A9_bc55__testmultiplegenomes.RAST.CDS.506, Shewanella_sp._A9_bc55__testmultiplegenomes.RAST.CDS.4314, Shewanella_sp._A9_bc55__testmultiplegenomes.RAST.CDS.622, Shewanella_sp._A9_bc55__testmultiplegenomes.RAST.CDS.2640, Shewanella_sp._A9_bc55__testmultiplegenomes.RAST.CDS.1793, Shewanella_sp._A9_bc55__testmultiplegenomes.RAST.CDS.613

Subsystem: Glycerolipid metabolism